# Terpenoid backbone biosynthesis - Escherichia coli LF82
KEGG pathway elf00900
Organism: Escherichia coli LF82 (Prokaryotes > Bacteria > Enterobacteria > Escherichia)
Projected from a reference pathway through KEGG orthologs, so not all of it need apply to this organism.
Class: Metabolism > Metabolism of terpenoids and polyketides

[C5 isoprenoid biosynthesis, non-mevalonate pathway (module M00096, complete in this genome)]
(1) D-Glyceraldehyde 3-phosphate + Pyruvate <=> 1-Deoxy-D-xylulose 5-phosphate. Pyruvate + D-Glyceraldehyde 3-phosphate <=> 1-Deoxy-D-xylulose 5-phosphate + CO2 (R05636, EC 2.2.1.7). Catalysed by 1-deoxy-D-xylulose-5-phosphate synthase: dxs (LF82_0536).
(2) 1-Deoxy-D-xylulose 5-phosphate => 2-C-Methyl-D-erythritol 4-phosphate. 2-C-Methyl-D-erythritol 4-phosphate + NADP+ <=> 1-Deoxy-D-xylulose 5-phosphate + NADPH + H+ (R05688, EC 1.1.1.267). Catalysed by 1-deoxy-D-xylulose-5-phosphate reductoisomerase: dxr (LF82_0535).
(3) 2-C-Methyl-D-erythritol 4-phosphate => 4-(Cytidine 5'-diphospho)-2-C-methyl-D-erythritol. 2-C-Methyl-D-erythritol 4-phosphate + CTP <=> 4-(Cytidine 5'-diphospho)-2-C-methyl-D-erythritol + Diphosphate (R05633, EC 2.7.7.60). Catalysed by 2-C-methyl-D-erythritol 4-phosphate cytidylyltransferase: ispD (LF82_1127).
(4) 4-(Cytidine 5'-diphospho)-2-C-methyl-D-erythritol => 2-Phospho-4-(cytidine 5'-diphospho)-2-C-methyl-D-erythritol. 4-(Cytidine 5'-diphospho)-2-C-methyl-D-erythritol + ATP <=> 2-Phospho-4-(cytidine 5'-diphospho)-2-C-methyl-D-erythritol + ADP (R05634, EC 2.7.1.148). Catalysed by 4-diphosphocytidyl-2-C-methyl-D-erythritol kinase: ispE (LF82_1128).
(5) 2-Phospho-4-(cytidine 5'-diphospho)-2-C-methyl-D-erythritol => 2-C-Methyl-D-erythritol 2,4-cyclodiphosphate. 2-Phospho-4-(cytidine 5'-diphospho)-2-C-methyl-D-erythritol <=> 2-C-Methyl-D-erythritol 2,4-cyclodiphosphate + CMP (R05637, EC 4.6.1.12). Catalysed by 2-C-methyl-D-erythritol 2,4-cyclodiphosphate synthase: ispF (LF82_1129).
(6) 2-C-Methyl-D-erythritol 2,4-cyclodiphosphate => 1-Hydroxy-2-methyl-2-butenyl 4-diphosphate. 2-C-Methyl-D-erythritol 2,4-cyclodiphosphate + 2 Reduced ferredoxin <=> 1-Hydroxy-2-methyl-2-butenyl 4-diphosphate + H2O + 2 Oxidized ferredoxin (R08689, EC 1.17.7.1). Catalysed by (E)-4-hydroxy-3-methylbut-2-enyl-diphosphate synthase: ispG (LF82_1130). Alternatively: 1-Hydroxy-2-methyl-2-butenyl 4-diphosphate + H2O + Oxidized flavodoxin <=> 2-C-Methyl-D-erythritol 2,4-cyclodiphosphate + Reduced flavodoxin (R10859, EC 1.17.7.3). Catalysed by (E)-4-hydroxy-3-methylbut-2-enyl-diphosphate synthase: ispG.
(7) 1-Hydroxy-2-methyl-2-butenyl 4-diphosphate => Isopentenyl diphosphate. 1-Hydroxy-2-methyl-2-butenyl 4-diphosphate + 2 Reduced ferredoxin + 2 H+ <=> Isopentenyl diphosphate + 2 Oxidized ferredoxin + H2O (R05884, EC 1.17.7.4). Catalysed by 4-hydroxy-3-methylbut-2-en-1-yl diphosphate reductase: ispH (LF82_1131).
(8) Isopentenyl diphosphate <=> Dimethylallyl diphosphate (R01123, EC 5.3.3.2). Catalysed by isopentenyl-diphosphate Delta-isomerase: idi (LF82_1088).

[C10-C20 isoprenoid biosynthesis, bacteria (module M00364, complete in this genome)]
(1) Dimethylallyl diphosphate + Isopentenyl diphosphate => Geranyl diphosphate. Dimethylallyl diphosphate + Isopentenyl diphosphate <=> Diphosphate + Geranyl diphosphate (R01658, EC 2.5.1.1). Catalysed by farnesyl diphosphate synthase: ispA (LF82_1125).
(2) Geranyl diphosphate + Isopentenyl diphosphate => trans,trans-Farnesyl diphosphate. Geranyl diphosphate + Isopentenyl diphosphate <=> Diphosphate + trans,trans-Farnesyl diphosphate (R02003, EC 2.5.1.10). Catalysed by farnesyl diphosphate synthase: ispA.
(3) trans,trans-Farnesyl diphosphate + Isopentenyl diphosphate => Geranylgeranyl diphosphate. Reaction R02061. No gene is listed for this step.

[Further reactions]
Acetyl-CoA <=> Acetoacetyl-CoA. 2 Acetyl-CoA <=> CoA + Acetoacetyl-CoA (R00238, EC 2.3.1.9). Catalysed by acetyl-CoA C-acetyltransferase: yqeF (LF82_3647), atoB (LF82_0186).
trans-Anhydromevalonate 5-phosphate => Isopentenyl phosphate. trans-Anhydromevalonate 5-phosphate <=> Isopentenyl phosphate + CO2 (R12895, EC 4.1.1.126). Catalysed by flavin prenyltransferase: ubiX (LF82_2354).
1-Hydroxy-2-methyl-2-butenyl 4-diphosphate => Dimethylallyl diphosphate. Dimethylallyl diphosphate + 2 Oxidized ferredoxin + H2O <=> 1-Hydroxy-2-methyl-2-butenyl 4-diphosphate + 2 Reduced ferredoxin + 2 H+ (R08210, EC 1.17.7.4). Catalysed by 4-hydroxy-3-methylbut-2-en-1-yl diphosphate reductase: ispH.
trans,trans-Farnesyl diphosphate => di-trans,poly-cis-Undecaprenyl diphosphate. trans,trans-Farnesyl diphosphate + 8 Isopentenyl diphosphate <=> di-trans,poly-cis-Undecaprenyl diphosphate + 8 Diphosphate (R06447, EC 2.5.1.31). Catalysed by undecaprenyl diphosphate synthase: ispU (LF82_1132).
trans,trans-Farnesyl diphosphate => all-trans-Octaprenyl diphosphate. trans,trans-Farnesyl diphosphate + 5 Isopentenyl diphosphate <=> all-trans-Octaprenyl diphosphate + 5 Diphosphate (R09248, EC 2.5.1.90). Catalysed by octaprenyl-diphosphate synthase: ispB (LF82_1126).

[Modules complete in this genome]
C10-C20 isoprenoid biosynthesis, bacteria (M00364)
C5 isoprenoid biosynthesis, non-mevalonate pathway (M00096)
